pyruvate fermentation to ethanol II in an organism or community that the file does not name
Subsystem of SRR22360830_bin.16 (ParkinsonLab/Chicken_microbiome), a genome-scale metabolic model of an organism or community that the file does not name. It holds 17 reactions and 3 genes.

1. Ethanol:NAD+ oxidoreductase (rxn00543_c0), EC 1.1.1.1
   NAD + Ethanol <=> H+ + Acetaldehyde + NADH  (cytosol)
   Genes: k141_100661_2458_1319 or k141_47954_1966_749
   KEGG R00754; MetaNetX MNXR95725

2. Glycerol:NAD+ oxidoreductase (rxn00763_c0), EC 1.1.1.21, 1.1.1.139
   NAD + Glycerol <=> H+ + NADH + D-Glyceraldehyde  (cytosol)
   Genes: k141_100661_2458_1319 or k141_118663_1781_993 or k141_47954_1966_749
   KEGG R01036; MetaNetX MNXR95709

3. Retinol:NAD+ oxidoreductase (rxn01530_c0), EC 1.1.1.1
   NAD + Retinol <=> H+ + NADH + Retinal  (cytosol)
   Genes: k141_100661_2458_1319 or k141_47954_1966_749
   KEGG R02124; MetaNetX MNXR103439

4. Propane-1,3-diol:NAD+ 1-oxidoreductase (rxn01710_c0), EC 1.1.1.202
   H+ + NADH + Propanal <=> NAD + Optal  (cytosol)
   Genes: k141_100661_2458_1319 or k141_47954_1966_749
   KEGG R02377; MetaNetX MNXR95727

5. Phenylethylalcohol:NAD+ oxidoreductase (rxn01902_c0), EC 1.1.1.1
   NAD + 2-phenylethanol <=> H+ + NADH + alpha-Tolualdehyde  (cytosol)
   Genes: k141_100661_2458_1319 or k141_47954_1966_749
   KEGG R02611; MetaNetX MNXR95722

6. 4-Hydroxyphenylethanol:NAD+ oxidoreductase (rxn02996_c0), EC 1.1.1.1
   NAD + Tyrosol <=> H+ + NADH + 4-Hydroxyphenylacetaldehyde  (cytosol)
   Genes: k141_100661_2458_1319 or k141_47954_1966_749
   KEGG R04304; MetaNetX MNXR108795

7. rxn03282 (rxn03282_c0), EC 1.1.1.1
   NAD + 5beta-Cholestane-3alpha,7alpha,26-triol <=> H+ + NADH + 3alpha,7alpha-Dihydroxy-5beta-cholestan-26-al  (cytosol)
   Genes: k141_100661_2458_1319 or k141_47954_1966_749
   KEGG R04805; MetaNetX MNXR109129

8. 3,4-Dihydroxyphenylethyleneglycol:NAD+ oxidoreductase (rxn03333_c0), EC 1.1.1.1
   NAD + 3,4-Dihydroxyphenylethyleneglycol <=> H+ + NADH + 3,4-Dihydroxymandelaldehyde  (cytosol)
   Genes: k141_100661_2458_1319 or k141_47954_1966_749
   KEGG R04880; MetaNetX MNXR94833

9. 3-Methylbutanol:NAD(P) oxidoreductase (rxn03955_c0), EC 1.1.1.1
   NAD + Isoamyl alcohol <=> H+ + NADH + 3-Methylbutanal  (cytosol)
   Genes: k141_100661_2458_1319 or k141_47954_1966_749
   MetaNetX MNXR95720

10. 1-hydroxymethylnaphthalene:NAD+ oxidoreductase (rxn04726_c0), EC 1.1.1.1
   NAD + 1-Naphthalenemethanol <=> H+ + NADH + 1-Naphthaldehyde  (cytosol)
   Genes: k141_100661_2458_1319 or k141_47954_1966_749
   KEGG R06917; MetaNetX MNXR110642

11. (2-naphthyl)methanol:NAD+ oxidoreductase (rxn04736_c0), EC 1.1.1.1
   NAD + (2-Naphthyl)methanol <=> H+ + NADH + 2-Naphthaldehyde  (cytosol)
   Genes: k141_100661_2458_1319 or k141_47954_1966_749
   KEGG R06927; MetaNetX MNXR110652

12. Trichloroethanol:NAD+ oxidoreductase (rxn04908_c0), EC 1.1.1.1
   H+ + NADH + Chloral hydrate => H2O + NAD + Trichloroethanol  (cytosol)
   Genes: k141_100661_2458_1319 or k141_47954_1966_749
   KEGG R07105; MetaNetX MNXR110813

13. alcophosphamide:NAD+ oxidoreductase (rxn11809_c0), EC 1.1.1.1
   H+ + NADH + Aldophosphamide <=> NAD + Alcophosphamide  (cytosol)
   Genes: k141_100661_2458_1319 or k141_47954_1966_749
   KEGG R08281; MetaNetX MNXR111836

14. 2-phenyl-1,3-propanediol monocarbamate:NAD+ oxidoreductase (rxn11834_c0), EC 1.1.1.1
   NAD + 2-Phenyl-1,3-propanediol monocarbamate <=> H+ + NADH + 3-Carbamoyl-2-phenylpropionaldehyde  (cytosol)
   Genes: k141_100661_2458_1319 or k141_47954_1966_749
   KEGG R08306; MetaNetX MNXR111858

15. 4-hydroxy-5-phenyltetrahydro-1,3-oxazin-2-one:NAD+ oxidoreductase (rxn11838_c0), EC 1.1.1.1
   NAD + 4-Hydroxy-5-phenyltetrahydro-1,3-oxazin-2-one <=> H+ + NADH + 5-Phenyl-1,3-oxazinane-2,4-dione  (cytosol)
   Genes: k141_100661_2458_1319 or k141_47954_1966_749
   KEGG R08310; MetaNetX MNXR111862

16. trans-3-Chloro-2-propene-1-ol:NAD+ oxidoreductase (rxn14054_c0), EC 1.1.1.1
   NAD + trans-3-Chloro-2-propene-1-ol <=> H+ + NADH + 3-Chloroallyl aldehyde  (cytosol)
   Genes: k141_100661_2458_1319 or k141_47954_1966_749
   KEGG R05233; MetaNetX MNXR109409

17. cis-3-Chloro-2-propene-1-ol:NAD+ oxidoreductase (rxn14089_c0), EC 1.1.1.1
   NAD + cis-3-Chloro-2-propene-1-ol <=> H+ + NADH + cis-3-Chloroallyl aldehyde  (cytosol)
   Genes: k141_100661_2458_1319 or k141_47954_1966_749
   KEGG R05234; MetaNetX MNXR109410

Genes: k141_100661_2458_1319, k141_47954_1966_749, k141_118663_1781_993